One subsystem of test (samseaver/omic_amn_mm), a genome-scale metabolic model of Arabidopsis thaliana: 10 reactions and 1 gene.
The model file names no subsystems; reactions are grouped by the subsystem or pathway that their identifiers have in BiGG, VMH, KEGG or MetaCyc, so a group may be only a fragment of its pathway.

- 2-Oxo-6-methylthiohexanoic acid + Amino-Acids-20 -> Dihomomethionine + 2-Oxo-carboxylates in the stroma. RXNQT-4345 (EC 2.6.1.-), encoded by BCAT3.
- Dihomomethionine + 2-Oxo-carboxylates -> 2-Oxo-6-methylthiohexanoic acid + Amino-Acids-20 in the stroma. RXNQT-4345 (EC 2.6.1.-), no gene assigned.
- 2-Oxo-7-methylthioheptanoic acid + Amino-Acids-20 -> Trihomomethionine + 2-Oxo-carboxylates in the stroma. RXNQT-4346 (EC 2.6.1.-), encoded by BCAT3.
- Trihomomethionine + 2-Oxo-carboxylates -> 2-Oxo-7-methylthioheptanoic acid + Amino-Acids-20 in the stroma. RXNQT-4346 (EC 2.6.1.-), no gene assigned.
- 8-Methylthio-2-octanoic acid + Amino-Acids-20 -> Tetrahomomethionine + 2-Oxo-carboxylates in the stroma. RXNQT-4347 (EC 2.6.1.-), encoded by BCAT3.
- Tetrahomomethionine + 2-Oxo-carboxylates -> 8-Methylthio-2-octanoic acid + Amino-Acids-20 in the stroma. RXNQT-4347 (EC 2.6.1.-), no gene assigned.
- 9-Methylthio-2-nonanoic acid + Amino-Acids-20 -> Pentahomomethionine + 2-Oxo-carboxylates in the stroma. RXNQT-4348 (EC 2.6.1.-), encoded by BCAT3.
- Pentahomomethionine + 2-Oxo-carboxylates -> 9-Methylthio-2-nonanoic acid + Amino-Acids-20 in the stroma. RXNQT-4348 (EC 2.6.1.-), no gene assigned.
- 10-Methylthio-2-decanoic acid + Amino-Acids-20 -> Hexahomomethionine + 2-Oxo-carboxylates in the stroma. RXNQT-4349 (EC 2.6.1.-), encoded by BCAT3.
- Hexahomomethionine + 2-Oxo-carboxylates -> 10-Methylthio-2-decanoic acid + Amino-Acids-20 in the stroma. RXNQT-4349 (EC 2.6.1.-), no gene assigned.

Subsystem: aliphatic glucosinolate biosynthesis, side chain elongation cycle